A KEGG organism pathway
Organism: Chitiniphilus purpureus (Prokaryotes > Bacteria > Betaproteobacteria > Chitiniphilus)
Derived from the reference map by orthology, which does not show that the pathway is active here.
Only part of this genome's gene assignments is listed here. (part 2 of 2)

[Further reactions]
  5-Amino-6-(1-D-ribitylamino)uracil + L-3,4-Dihydroxybutan-2-one 4-phosphate <=> 6,7-Dimethyl-8-(D-ribityl)lumazine. 5-Amino-6-(1-D-ribitylamino)uracil + L-3,4-Dihydroxybutan-2-one 4-phosphate <=> 6,7-Dimethyl-8-(D-ribityl)lumazine + 2 H2O + Orthophosphate (R04457, EC 2.5.1.78). Catalysed by 6,7-dimethyl-8-ribityllumazine synthase: ribH (N8I74_09185).
  Riboflavin <=> FMN. ATP + Riboflavin <=> ADP + FMN (R00549, EC 2.7.1.26). Catalysed by riboflavin kinase / FMN adenylyltransferase: N8I74_11715.
  FMN <=> FAD. ATP + FMN <=> Diphosphate + FAD (R00161, EC 2.7.7.2). Catalysed by riboflavin kinase / FMN adenylyltransferase: N8I74_11715.
  Demethylmenaquinol <=> Menaquinol. Demethylmenaquinol + S-Adenosyl-L-methionine <=> Menaquinol + S-Adenosyl-L-homocysteine (R09736, EC 2.1.1.163). Catalysed by demethylmenaquinone methyltransferase / 2-methoxy-6-polyprenyl-1,4-benzoquinol methylase: ubiE.
  D-Fructose 6-phosphate <=> D-Mannose 6-phosphate. D-Mannose 6-phosphate <=> D-Fructose 6-phosphate (R00772, EC 5.3.1.8). Catalysed by mannose-1-phosphate guanylyltransferase / mannose-6-phosphate isomerase: N8I74_00905.
  D-Mannose 6-phosphate <=> D-Mannose 1-phosphate (R01818, EC 5.4.2.8). Catalysed by phosphomannomutase: N8I74_00900, N8I74_04570; phosphomannomutase / phosphoglucomutase: N8I74_16545.
  D-Mannose 1-phosphate <=> GDP-mannose. GTP + D-Mannose 1-phosphate <=> Diphosphate + GDP-mannose (R00885, EC 2.7.7.13). Catalysed by mannose-1-phosphate guanylyltransferase / mannose-6-phosphate isomerase: N8I74_00905.
  Anthraniloyl-CoA <=> 2-Methylquinolin-4-ol. Anthraniloyl-CoA + 2 Malonyl-CoA <=> 2-Methylquinolin-4-ol + 3 CO2 + 3 CoA (R12049, EC 2.3.1.-). Catalysed by acyl carrier protein: N8I74_09030.
  Indoleglycerol phosphate <=> Indole. Indoleglycerol phosphate <=> Indole + D-Glyceraldehyde 3-phosphate (R02340, EC 4.2.1.20). Catalysed by tryptophan synthase alpha chain: trpA; tryptophan synthase beta chain: trpB.
  L-Methionine <=> S-Adenosyl-L-methionine. Orthophosphate + Diphosphate + S-Adenosyl-L-methionine <=> ATP + L-Methionine + H2O (R00177, EC 2.5.1.6). Catalysed by S-adenosylmethionine synthetase: metK (N8I74_18595).
  L-4-Hydroxyphenylglycine + L-Arginine + L-Serine <=> Nocardicin G. 5 ATP + 3 L-4-Hydroxyphenylglycine + L-Arginine + L-Serine + H2O <=> 5 AMP + 5 Diphosphate + Nocardicin G + L-4-Hydroxyphenylglycyl-L-arginine (R10880). Catalysed by MbtH protein: N8I74_00475.
  O-Phospho-L-serine <=> N-[(2S)-2-Amino-2-carboxyethyl]-L-glutamate. O-Phospho-L-serine + L-Glutamate <=> N-[(2S)-2-Amino-2-carboxyethyl]-L-glutamate + Orthophosphate (R11705, EC 2.5.1.140). Catalysed by N-(2-amino-2-carboxyethyl)-L-glutamate synthase: sbnA (N8I74_02015).
  Phosphoenolpyruvate <=> 3-Phosphonopyruvate (R00661, EC 5.4.2.9). Catalysed by phosphoenolpyruvate phosphomutase: N8I74_01985.
  O-Phospho-L-homoserine <=> L-Threonine. O-Phospho-L-homoserine + H2O <=> L-Threonine + Orthophosphate (R01466, EC 4.2.3.1). Catalysed by threonine synthase: thrC (N8I74_07180).
  Prephenate <=> L-Arogenate. Oxaloacetate + L-Arogenate <=> L-Aspartate + Prephenate (R01731, EC 2.6.1.57). Catalysed by aromatic-amino-acid transaminase: N8I74_06510.
  L-Arogenate <=> L-Phenylalanine. L-Arogenate <=> L-Phenylalanine + H2O + CO2 (R00691, EC 4.2.1.51). Catalysed by chorismate mutase / prephenate dehydratase: pheA.
  L-Glutamate + L-Cysteine => gamma-L-Glutamyl-L-cysteine. ATP + L-Glutamate + L-Cysteine <=> ADP + Orthophosphate + gamma-L-Glutamyl-L-cysteine (R00894, EC 6.3.2.2). Catalysed by glutamate---cysteine ligase: gshA (N8I74_18550).
  L-Histidine => Hercynine. L-Histidine + 3 S-Adenosyl-L-methionine + H+ <=> Hercynine + 3 S-Adenosyl-L-homocysteine (R01169, EC 2.1.1.44). Catalysed by L-histidine Nalpha-methyltransferase: egtD (N8I74_01665).
  trans,trans-Farnesyl diphosphate <=> di-trans,poly-cis-Undecaprenyl diphosphate. trans,trans-Farnesyl diphosphate + 8 Isopentenyl diphosphate <=> di-trans,poly-cis-Undecaprenyl diphosphate + 8 Diphosphate (R06447, EC 2.5.1.31). Catalysed by undecaprenyl diphosphate synthase: uppS (N8I74_13435).
  trans,trans-Farnesyl diphosphate <=> all-trans-Octaprenyl diphosphate. trans,trans-Farnesyl diphosphate + 5 Isopentenyl diphosphate <=> all-trans-Octaprenyl diphosphate + 5 Diphosphate (R09248, EC 2.5.1.90). Catalysed by octaprenyl-diphosphate synthase: N8I74_03465.
  S-Farnesyl protein <=> Protein C-terminal S-farnesyl-L-cysteine. S-Farnesyl protein + H2O <=> Protein C-terminal S-farnesyl-L-cysteine + Peptide (R09845, EC 3.4.24.84). Catalysed by STE24 endopeptidase: N8I74_11450.
  Acyl-carrier protein + Malonyl-CoA <=> Malonyl-[acyl-carrier protein]. Malonyl-CoA + Acyl-carrier protein <=> CoA + Malonyl-[acyl-carrier protein] (R01626, EC 2.3.1.39). Catalysed by [acyl-carrier-protein] S-malonyltransferase: fabD (N8I74_16625).
  Acetyl-CoA <=> Malonyl-CoA. ATP + Acetyl-CoA + HCO3- <=> ADP + Orthophosphate + Malonyl-CoA (R00742, EC 6.4.1.2). Catalysed by acetyl-CoA carboxylase, biotin carboxylase subunit: accC (N8I74_07060); acetyl-CoA carboxylase carboxyl transferase subunit beta: accD (N8I74_10440); acetyl-CoA carboxylase biotin carboxyl carrier protein: accB (N8I74_07065).
  Acetate <=> Acetyl-CoA. ATP + Acetate + CoA <=> AMP + Diphosphate + Acetyl-CoA (R00235, EC 6.2.1.1). Catalysed by acetyl-CoA synthetase: acs (N8I74_08825).
  Propanoyl-CoA + Acetyl-CoA <=> 2-Methylacetoacetyl-CoA. Propanoyl-CoA + Acetyl-CoA <=> CoA + 2-Methylacetoacetyl-CoA (R00927, EC 2.3.1.16). Catalysed by acetyl-CoA acyltransferase: N8I74_12295.
  Malonyl-CoA <=> Dodecanoyl-[acyl-carrier protein]. Malonyl-CoA + Acetyl-CoA <=> Dodecanoyl-[acyl-carrier protein] (R11671). Catalysed by 3-oxoacyl-[acyl-carrier protein] reductase: fabG (N8I74_02965), N8I74_03770, fabG (N8I74_08500), fabG (N8I74_16620); enoyl-[acyl-carrier protein] reductase I: fabI (N8I74_07655), fabI (N8I74_17345); [acyl-carrier-protein] S-malonyltransferase: fabD.
  L-Aspartate <=> Oxaloacetate. L-Aspartate + 2-Oxoglutarate <=> Oxaloacetate + L-Glutamate (R00355, EC 2.6.1.1). Catalysed by aspartate aminotransferase: N8I74_01915.
  Pyruvate <=> Phosphoenolpyruvate. ATP + Pyruvate + H2O <=> AMP + Phosphoenolpyruvate + Orthophosphate (R00199, EC 2.7.9.2). Catalysed by pyruvate, water dikinase: ppsA (N8I74_12385).
  Pyruvate <=> Phosphoenolpyruvate. ATP + Pyruvate <=> ADP + Phosphoenolpyruvate (R00200, EC 2.7.1.40). Catalysed by pyruvate kinase: pyk (N8I74_14085).
  Pyruvate <=> Acetyl-CoA. Pyruvate + CoA + NAD+ <=> Acetyl-CoA + CO2 + NADH + H+ (R00209, EC 1.2.1.104). Catalysed by pyruvate dehydrogenase E1 component: aceE (N8I74_15280); dihydrolipoyl dehydrogenase: N8I74_01030, lpdA; pyruvate dehydrogenase E2 component (dihydrolipoyllysine-residue acetyltransferase): aceF (N8I74_15285).
  4-Coumarate <=> 4-Hydroxystyrene. 4-Coumarate <=> 4-Hydroxystyrene + CO2 (R02952, EC 4.1.1.102). Catalysed by flavin prenyltransferase: N8I74_18520.
  L-Tyrosine <=> 3-(4-Hydroxyphenyl)pyruvate. L-Tyrosine + 2-Oxoglutarate <=> 3-(4-Hydroxyphenyl)pyruvate + L-Glutamate (R00734, EC 2.6.1.1, 2.6.1.57, 2.6.1.9). Catalysed by aspartate aminotransferase: N8I74_01915; histidinol-phosphate aminotransferase: hisC; aromatic-amino-acid transaminase: N8I74_06510.
  Dimethylallyl diphosphate <=> tRNA containing 6-isopentenyladenosine. Dimethylallyl diphosphate + tRNA adenine <=> Diphosphate + tRNA containing 6-isopentenyladenosine (R01122, EC 2.5.1.75). Catalysed by tRNA dimethylallyltransferase: miaA (N8I74_04275).
  Dimethylallyl diphosphate <=> 1-Hydroxy-2-methyl-2-butenyl 4-diphosphate. Dimethylallyl diphosphate + 2 Oxidized ferredoxin + H2O <=> 1-Hydroxy-2-methyl-2-butenyl 4-diphosphate + 2 Reduced ferredoxin + 2 H+ (R08210, EC 1.17.7.4). Catalysed by 4-hydroxy-3-methylbut-2-en-1-yl diphosphate reductase: ispH.
  Menaquinone <=> Menaquinol. Menaquinone + H+ + NADH <=> Menaquinol + NAD+ (R02964, EC 1.6.5.2). Catalysed by NAD(P)H dehydrogenase (quinone): wrbA (N8I74_03595).
  Futalosine <=> Dehypoxanthine futalosine. Futalosine + H2O <=> Dehypoxanthine futalosine + Hypoxanthine (R08587, EC 3.2.2.26). Catalysed by futalosine hydrolase: N8I74_17425.
  Phylloquinol <=> Phylloquinone. Phylloquinone + NADH + H+ <=> Phylloquinol + NAD+ (R03816, EC 1.6.5.2). Catalysed by NAD(P)H dehydrogenase (quinone): wrbA.
  L-Valine <=> 3-Methyl-2-oxobutanoic acid. L-Valine + Pyruvate <=> 3-Methyl-2-oxobutanoic acid + L-Alanine (R01215, EC 2.6.1.66). Catalysed by alanine-synthesizing transaminase: N8I74_07190.
  2-Oxoglutarate <=> Succinyl-CoA. 2-Oxoglutarate + CoA + NAD+ <=> Succinyl-CoA + CO2 + NADH + H+ (R08549, EC 1.2.1.105). Catalysed by 2-oxoglutarate dehydrogenase E1 component: N8I74_10775; dihydrolipoyl dehydrogenase: N8I74_01030, lpdA; 2-oxoglutarate dehydrogenase E2 component (dihydrolipoamide succinyltransferase): odhB (N8I74_10780).
  L-Glutamate <=> 2-Oxoglutarate. 2 L-Glutamate + NADP+ <=> L-Glutamine + 2-Oxoglutarate + NADPH + H+ (R00114, EC 1.4.1.13). Catalysed by glutamate synthase (NADPH) large chain: gltB (N8I74_17445); glutamate synthase (NADPH) small chain: N8I74_17440.
  L-Glutamate <=> L-Glutamyl 5-phosphate. ATP + L-Glutamate <=> ADP + L-Glutamyl 5-phosphate (R00239, EC 2.7.2.11). Catalysed by glutamate 5-kinase: proB (N8I74_02565).
  L-Glutamate <=> N-Acetyl-L-glutamate. Acetyl-CoA + L-Glutamate <=> CoA + N-Acetyl-L-glutamate (R00259, EC 2.3.1.1). Catalysed by glutamate N-acetyltransferase / amino-acid N-acetyltransferase: argJ (N8I74_06310); amino-acid N-acetyltransferase: argA (N8I74_17790).
  N-Acetyl-L-glutamate <=> N-Acetyl-L-glutamate 5-phosphate. ATP + N-Acetyl-L-glutamate <=> ADP + N-Acetyl-L-glutamate 5-phosphate (R02649, EC 2.7.2.8). Catalysed by acetylglutamate kinase: argB (N8I74_04165).
  Uroporphyrinogen I <=> Coproporphyrinogen I. Uroporphyrinogen I <=> Coproporphyrinogen I + 4 CO2 (R04972, EC 4.1.1.37). Catalysed by uroporphyrinogen decarboxylase: hemE.
  Heme <=> Heme O. Heme + H2O + trans,trans-Farnesyl diphosphate <=> Heme O + Diphosphate (R07411, EC 2.5.1.141). Catalysed by heme o synthase: cyoE (N8I74_02750).
  3-Phospho-D-glycerate <=> 3-Phospho-D-glyceroyl phosphate. ATP + 3-Phospho-D-glycerate <=> ADP + 3-Phospho-D-glyceroyl phosphate (R01512, EC 2.7.2.3). Catalysed by phosphoglycerate kinase: N8I74_04785.
  L-Serine <=> Pyruvate. L-Serine <=> Pyruvate + Ammonia (R00220, EC 4.3.1.19). Catalysed by threonine dehydratase: ilvA (N8I74_01635).
  L-Serine <=> O-Phospho-L-serine. O-Phospho-L-serine + H2O <=> L-Serine + Orthophosphate (R00582, EC 3.1.3.3). Catalysed by phosphoserine phosphatase: serB (N8I74_14475).
  O-Phospho-L-serine <=> 3-Phosphonooxypyruvate. O-Phospho-L-serine + 2-Oxoglutarate <=> 3-Phosphonooxypyruvate + L-Glutamate (R04173, EC 2.6.1.52). Catalysed by phosphoserine aminotransferase: serC (N8I74_13895).
  L-Cystathionine <=> L-Homocysteine. L-Cystathionine + H2O <=> L-Homocysteine + Ammonia + Pyruvate (R01286, EC 4.4.1.13). Catalysed by cysteine-S-conjugate beta-lyase: N8I74_01500.
  L-Homocysteine <=> L-Methionine. 5-Methyltetrahydrofolate + L-Homocysteine <=> Tetrahydrofolate + L-Methionine (R00946, EC 2.1.1.13). Catalysed by 5-methyltetrahydrofolate--homocysteine methyltransferase: metH (N8I74_17365).
  2-(2'-Methylthio)ethylmalic acid <=> 3-(2'-Methylthio)ethylmalic acid (R08620, EC 4.2.1.170). Catalysed by 3-isopropylmalate/(R)-2-methylmalate dehydratase large subunit: leuC.
  2-Oxo-5-methylthiopentanoic acid <=> Homomethionine. 2-Oxo-5-methylthiopentanoic acid + L-Amino acid <=> Homomethionine + 2-Oxo acid (R08622, EC 2.6.1.-). Catalysed by branched-chain amino acid aminotransferase: N8I74_09560, N8I74_12480.
  L-Homocysteine <=> L-Methionine. 5-Methyltetrahydropteroyltri-L-glutamate + L-Homocysteine <=> Tetrahydropteroyltri-L-glutamate + L-Methionine (R04405, EC 2.1.1.14). Catalysed by 5-methyltetrahydropteroyltriglutamate--homocysteine methyltransferase: metE (N8I74_07920), metE (N8I74_17570).
  2-Phospho-D-glycerate <=> Phosphoenolpyruvate. 2-Phospho-D-glycerate <=> Phosphoenolpyruvate + H2O (R00658, EC 4.2.1.11). Catalysed by enolase 1/2/3: eno (N8I74_13270).
  2-Phospho-D-glycerate <=> 3-Phospho-D-glycerate (R01518, EC 5.4.2.12). Catalysed by 2,3-bisphosphoglycerate-independent phosphoglycerate mutase: gpmI (N8I74_06285).
  Ammonia <=> L-Glutamine. L-Glutamine + H2O <=> L-Glutamate + Ammonia (R00256, EC 6.3.5.5). Catalysed by carbamoyl-phosphate synthase large subunit: carB; carbamoyl-phosphate synthase small subunit: carA.
  L-Proline <=> (S)-1-Pyrroline-5-carboxylate. L-Proline + NAD+ <=> (S)-1-Pyrroline-5-carboxylate + NADH + H+ (R01248, EC 1.5.1.2). Catalysed by pyrroline-5-carboxylate reductase: proC (N8I74_15500).
  L-Proline <=> (S)-1-Pyrroline-5-carboxylate. L-Proline + NADP+ <=> (S)-1-Pyrroline-5-carboxylate + NADPH + H+ (R01251, EC 1.5.1.2). Catalysed by pyrroline-5-carboxylate reductase: proC.
  L-Proline <=> (S)-1-Pyrroline-5-carboxylate. L-Proline + Quinone <=> (S)-1-Pyrroline-5-carboxylate + Hydroquinone (R01253, EC 1.5.5.2). Catalysed by RHH-type transcriptional regulator, proline utilization regulon repressor / proline dehydrogenase / delta 1-pyrroline-5-carboxylate dehydrogenase: putA (N8I74_12855).
  CDP-diacylglycerol <=> Phosphatidylserine. CDP-diacylglycerol + L-Serine <=> CMP + Phosphatidylserine (R01800, EC 2.7.8.8). Catalysed by CDP-diacylglycerol---serine O-phosphatidyltransferase: pssA (N8I74_03610).
  Phosphatidate <=> 1-Acyl-sn-glycerol 3-phosphate. Phosphatidate + CoA <=> 1-Acyl-sn-glycerol 3-phosphate + Acyl-CoA (R02241, EC 2.3.1.51). Catalysed by 1-acyl-sn-glycerol-3-phosphate acyltransferase: N8I74_06080, N8I74_17915.
  1,2-Diacyl-sn-glycerol <=> Phosphatidate. ATP + 1,2-Diacyl-sn-glycerol <=> ADP + Phosphatidate (R02240, EC 2.7.1.107). Catalysed by diacylglycerol kinase (ATP): N8I74_01260.
  ADP <=> ATP. ATP + NDP <=> ADP + Nucleoside triphosphate (R00331, EC 2.7.4.6). Catalysed by nucleoside-diphosphate kinase: ndk (N8I74_13155).
  N-Acetyl-L-glutamate 5-semialdehyde <=> N-Acetyl-L-glutamate 5-phosphate. N-Acetyl-L-glutamate 5-semialdehyde + Orthophosphate + NADP+ <=> N-Acetyl-L-glutamate 5-phosphate + NADPH + H+ (R03443, EC 1.2.1.38). Catalysed by N-acetyl-gamma-glutamyl-phosphate reductase: argC (N8I74_13000).
  sn-Glycerol 3-phosphate <=> Glycerone phosphate. sn-Glycerol 3-phosphate + NAD+ <=> Glycerone phosphate + NADH + H+ (R00842, EC 1.1.1.94). Catalysed by glycerol-3-phosphate dehydrogenase (NAD(P)+): N8I74_17105.
  sn-Glycerol 3-phosphate <=> Glycerone phosphate. sn-Glycerol 3-phosphate + NADP+ <=> Glycerone phosphate + NADPH + H+ (R00844, EC 1.1.1.94). Catalysed by glycerol-3-phosphate dehydrogenase (NAD(P)+): N8I74_17105.
  sn-Glycerol 3-phosphate <=> 1-Acyl-sn-glycerol 3-phosphate. Acyl phosphate + sn-Glycerol 3-phosphate <=> 1-Acyl-sn-glycerol 3-phosphate + Orthophosphate (R12241, EC 2.3.1.275). Catalysed by acyl phosphate:glycerol-3-phosphate acyltransferase: plsY (N8I74_12930).
  D-Ribulose 5-phosphate <=> D-Xylulose 5-phosphate (R01529, EC 5.1.3.1). Catalysed by ribulose-phosphate 3-epimerase: rpe (N8I74_12375).
  2-Polyprenyl-6-methoxy-1,4-benzoquinone <=> 2-Polyprenyl-3-methyl-6-methoxy-1,4-benzoquinone. 2-Polyprenyl-6-methoxy-1,4-benzoquinone + S-Adenosyl-L-methionine <=> 2-Polyprenyl-3-methyl-6-methoxy-1,4-benzoquinone + S-Adenosyl-L-homocysteine (R08774). Catalysed by demethylmenaquinone methyltransferase / 2-methoxy-6-polyprenyl-1,4-benzoquinol methylase: ubiE.
  2-Polyprenyl-3-methyl-6-methoxy-1,4-benzoquinone <=> 2-Polyprenyl-3-methyl-5-hydroxy-6-methoxy-1,4-benzoquinone. 2-Polyprenyl-3-methyl-6-methoxy-1,4-benzoquinone + Reduced acceptor + Oxygen <=> 2-Polyprenyl-3-methyl-5-hydroxy-6-methoxy-1,4-benzoquinone + Acceptor + H2O (R08775, EC 1.14.13.-). Catalysed by 3-demethoxyubiquinol 3-hydroxylase: coq7.
  D-Fructose 6-phosphate <=> D-Fructose 1,6-bisphosphate. ATP + D-Fructose 6-phosphate <=> ADP + D-Fructose 1,6-bisphosphate (R00756, EC 2.7.1.11). Catalysed by ATP-dependent phosphofructokinase / diphosphate-dependent phosphofructokinase: N8I74_04270.
  D-Fructose 1,6-bisphosphate <=> Glycerone phosphate + D-Glyceraldehyde 3-phosphate (R01068, EC 4.1.2.13). Catalysed by fructose-bisphosphate aldolase, class II: fba (N8I74_04795).
  D-Glyceraldehyde 3-phosphate <=> Glycerone phosphate (R01015, EC 5.3.1.1). Catalysed by triosephosphate isomerase (TIM): tpiA (N8I74_16025).
  D-Glyceraldehyde 3-phosphate <=> 3-Phospho-D-glyceroyl phosphate. D-Glyceraldehyde 3-phosphate + Orthophosphate + NAD+ <=> 3-Phospho-D-glyceroyl phosphate + NADH + H+ (R01061, EC 1.2.1.12). Catalysed by glyceraldehyde 3-phosphate dehydrogenase (phosphorylating): gap (N8I74_15245).
  D-Ribose 5-phosphate <=> 5-Phospho-alpha-D-ribose 1-diphosphate. ATP + D-Ribose 5-phosphate <=> AMP + 5-Phospho-alpha-D-ribose 1-diphosphate (R01049, EC 2.7.6.1). Catalysed by ribose-phosphate pyrophosphokinase: N8I74_03840.
  D-Ribose 5-phosphate <=> D-Ribulose 5-phosphate (R01056, EC 5.3.1.6). Catalysed by ribose 5-phosphate isomerase A: rpiA (N8I74_05035).
  D-Glyceraldehyde 3-phosphate + Sedoheptulose 7-phosphate <=> D-Erythrose 4-phosphate + D-Fructose 6-phosphate. Sedoheptulose 7-phosphate + D-Glyceraldehyde 3-phosphate <=> D-Erythrose 4-phosphate + D-Fructose 6-phosphate (R08575, EC 2.2.1.2). Catalysed by transaldolase: tal (N8I74_04945).
  D-Fructose 6-phosphate <=> D-Fructose 1,6-bisphosphate. Diphosphate + D-Fructose 6-phosphate <=> Orthophosphate + D-Fructose 1,6-bisphosphate (R00764, EC 2.7.1.90). Catalysed by ATP-dependent phosphofructokinase / diphosphate-dependent phosphofructokinase: N8I74_04270.
  2-Oxoadipate <=> Glutaryl-CoA. 2-Oxoadipate + CoA + NAD+ <=> Glutaryl-CoA + CO2 + NADH + H+ (R01933, EC 1.2.1.-). Catalysed by dihydrolipoyl dehydrogenase: N8I74_01030, lpdA; 2-oxoglutarate dehydrogenase E2 component (dihydrolipoamide succinyltransferase): odhB.
  Indole <=> L-Tryptophan. L-Serine + Indole <=> L-Tryptophan + H2O (R00674, EC 4.2.1.20). Catalysed by tryptophan synthase alpha chain: trpA; tryptophan synthase beta chain: trpB.
  Isocitrate <=> Oxalosuccinate. Isocitrate + NADP+ <=> Oxalosuccinate + NADPH + H+ (R01899, EC 1.1.1.42). Catalysed by isocitrate dehydrogenase: icd (N8I74_06175).
  Oxalosuccinate <=> 2-Oxoglutarate. Oxalosuccinate <=> 2-Oxoglutarate + CO2 (R00268, EC 1.1.1.42). Catalysed by isocitrate dehydrogenase: icd.
  (S)-Malate <=> Fumarate. (S)-Malate <=> Fumarate + H2O (R01082, EC 4.2.1.2). Catalysed by fumarate hydratase, class II: fumC (N8I74_12695).
  D-Glucose 1-phosphate <=> alpha-D-Glucose 6-phosphate (R00959, EC 5.4.2.2). Catalysed by phosphoglucomutase: N8I74_16320; phosphomannomutase / phosphoglucomutase: N8I74_16545.
  alpha-D-Glucose 6-phosphate <=> beta-D-Glucose 6-phosphate (R02739, EC 5.3.1.9). Catalysed by glucose-6-phosphate isomerase: pgi (N8I74_15275).
  beta-D-Glucose 6-phosphate <=> D-Glucono-1,5-lactone 6-phosphate. beta-D-Glucose 6-phosphate + NADP+ <=> D-Glucono-1,5-lactone 6-phosphate + NADPH + H+ (R02736, EC 1.1.1.363, 1.1.1.49). Catalysed by glucose-6-phosphate 1-dehydrogenase: zwf (N8I74_15260).
  D-Glucono-1,5-lactone 6-phosphate <=> 6-Phospho-D-gluconate. D-Glucono-1,5-lactone 6-phosphate + H2O <=> 6-Phospho-D-gluconate (R02035, EC 3.1.1.31). Catalysed by 6-phosphogluconolactonase: pgl (N8I74_15265).
  6-Phospho-D-gluconate <=> D-Ribulose 5-phosphate. 6-Phospho-D-gluconate + NADP+ <=> D-Ribulose 5-phosphate + CO2 + NADPH + H+ (R01528, EC 1.1.1.44). Catalysed by 6-phosphogluconate dehydrogenase: gnd (N8I74_01385).
  6-Phospho-D-gluconate <=> D-Ribulose 5-phosphate. 6-Phospho-D-gluconate + NAD+ <=> D-Ribulose 5-phosphate + CO2 + NADH + H+ (R10221, EC 1.1.1.343). Catalysed by 6-phosphogluconate dehydrogenase: gnd.
  beta-D-Glucose 6-phosphate <=> D-Glucono-1,5-lactone 6-phosphate. beta-D-Glucose 6-phosphate + NAD+ <=> D-Glucono-1,5-lactone 6-phosphate + NADH + H+ (R10907, EC 1.1.1.363). Catalysed by glucose-6-phosphate 1-dehydrogenase: zwf.
  alpha-D-Glucose 6-phosphate <=> beta-D-Fructose 6-phosphate (R02740, EC 5.3.1.9). Catalysed by glucose-6-phosphate isomerase: pgi.
  alpha-D-Glucose 6-phosphate <=> D-Fructose 6-phosphate (R13199, EC 5.3.1.9). Catalysed by glucose-6-phosphate isomerase: pgi.
  D-Glucose 1-phosphate <=> D-Glucose 6-phosphate (R08639, EC 5.4.2.2). Catalysed by phosphoglucomutase: N8I74_16320; phosphomannomutase / phosphoglucomutase: N8I74_16545.
  D-Gluconic acid <=> 6-Phospho-D-gluconate. ATP + D-Gluconic acid <=> ADP + 6-Phospho-D-gluconate (R01737, EC 2.7.1.12). Catalysed by gluconokinase: N8I74_07560.
  D-Glucose 6-phosphate <=> D-Fructose 6-phosphate (R00771, EC 5.3.1.9). Catalysed by glucose-6-phosphate isomerase: pgi.
  1D-myo-Inositol 3-phosphate <=> myo-Inositol. 1D-myo-Inositol 3-phosphate + H2O <=> myo-Inositol + Orthophosphate (R01187, EC 3.1.3.25). Catalysed by myo-inositol-1(or 4)-monophosphatase: N8I74_01535, N8I74_12450.
  Starch <=> D-Glucose 1-phosphate. Starch + Orthophosphate <=> Amylose + D-Glucose 1-phosphate (R02111, EC 2.4.1.1). Catalysed by glycogen phosphorylase: glgP (N8I74_16305).
  L-Homoserine <=> O-Succinyl-L-homoserine. Succinyl-CoA + L-Homoserine <=> CoA + O-Succinyl-L-homoserine (R01777, EC 2.3.1.46). Catalysed by homoserine O-acetyltransferase/O-succinyltransferase: N8I74_00690.
  Succinate <=> Succinyl-CoA. ATP + Succinate + CoA <=> ADP + Orthophosphate + Succinyl-CoA (R00405, EC 6.2.1.5). Catalysed by succinyl-CoA synthetase alpha subunit: sucD (N8I74_10795); succinyl-CoA synthetase beta subunit: sucC (N8I74_10790).
  Succinate <=> Fumarate. Quinone + Succinate <=> Hydroquinone + Fumarate (R02164, EC 1.3.5.1). Catalysed by succinate dehydrogenase flavoprotein subunit: sdhA (N8I74_10755); succinate dehydrogenase iron-sulfur subunit: N8I74_10760; succinate dehydrogenase cytochrome b subunit: sdhC (N8I74_10745); succinate dehydrogenase membrane anchor subunit: sdhD (N8I74_10750).
  L-Threonine <=> 2-Oxobutanoate. L-Threonine <=> 2-Oxobutanoate + Ammonia (R00996, EC 4.3.1.19). Catalysed by threonine dehydratase: ilvA.
  Fe-coproporphyrin III <=> Coproporphyrin III. Fe-coproporphyrin III + 2 H+ <=> Coproporphyrin III + Fe2+ (R11329, EC 4.99.1.9). Catalysed by protoporphyrin/coproporphyrin ferrochelatase: hemH.
  AMP <=> ADP. ATP + AMP <=> 2 ADP (R00127, EC 2.7.4.3). Catalysed by adenylate kinase: adk (N8I74_15620).
  IMP <=> 1-(5'-Phosphoribosyl)-5-formamido-4-imidazolecarboxamide. IMP + H2O <=> 1-(5'-Phosphoribosyl)-5-formamido-4-imidazolecarboxamide (R01127, EC 3.5.4.10). Catalysed by phosphoribosylaminoimidazolecarboxamide formyltransferase / IMP cyclohydrolase: purH (N8I74_17605).
  IMP <=> Xanthosine 5'-phosphate. IMP + NAD+ + H2O <=> Xanthosine 5'-phosphate + NADH + H+ (R01130, EC 1.1.1.205). Catalysed by IMP dehydrogenase: guaB (N8I74_13185).
  Xanthosine 5'-phosphate <=> Xanthine. Xanthosine 5'-phosphate + Diphosphate <=> Xanthine + 5-Phospho-alpha-D-ribose 1-diphosphate (R02142, EC 2.4.2.8). Catalysed by hypoxanthine phosphoribosyltransferase: N8I74_13840.
  Xanthosine 5'-phosphate <=> Xanthosine. Xanthosine 5'-phosphate + H2O <=> Xanthosine + Orthophosphate (R02719, EC 3.1.3.5). Catalysed by 5'-nucleotidase: N8I74_01410; 5'-nucleotidase: N8I74_12645; 5'/3'-nucleotidase: surE (N8I74_11820).
  Sulfate <=> Adenylyl sulfate. ATP + Sulfate <=> Diphosphate + Adenylyl sulfate (R00529, EC 2.7.7.4). Catalysed by sulfate adenylyltransferase subunit 1: cysN (N8I74_00895); sulfate adenylyltransferase subunit 2: cysD (N8I74_00890).
  L-Asparagine <=> L-Aspartate. ATP + L-Aspartate + L-Glutamine + H2O <=> AMP + Diphosphate + L-Asparagine + L-Glutamate (R00578, EC 6.3.5.4). Catalysed by asparagine synthase (glutamine-hydrolysing): asnB (N8I74_01955), asnB (N8I74_14275).
  Ethanol <=> Acetaldehyde. Ethanol + NAD+ <=> Acetaldehyde + NADH + H+ (R00754, EC 1.1.1.1). Catalysed by acetaldehyde dehydrogenase / alcohol dehydrogenase: adhE (N8I74_12215).
  5-Phosphoribosylamine <=> 5-Phospho-alpha-D-ribose 1-diphosphate. 5-Phosphoribosylamine + Diphosphate + L-Glutamate <=> L-Glutamine + 5-Phospho-alpha-D-ribose 1-diphosphate + H2O (R01072, EC 2.4.2.14). Catalysed by amidophosphoribosyltransferase: purF (N8I74_10460).
  L-Leucine <=> 4-Methyl-2-oxopentanoate. L-Leucine + 2-Oxoglutarate <=> 4-Methyl-2-oxopentanoate + L-Glutamate (R01090, EC 2.6.1.42). Catalysed by branched-chain amino acid aminotransferase: N8I74_09560, N8I74_12480.
  beta-D-Glucose <=> beta-D-Glucose 6-phosphate. Polyphosphate + beta-D-Glucose <=> Polyphosphate + beta-D-Glucose 6-phosphate (R02187, EC 2.7.1.63). Catalysed by polyphosphate glucokinase: N8I74_01795.
  alpha-D-Glucose <=> alpha-D-Glucose 6-phosphate. Polyphosphate + alpha-D-Glucose <=> Polyphosphate + alpha-D-Glucose 6-phosphate (R02189, EC 2.7.1.63). Catalysed by polyphosphate glucokinase: N8I74_01795.
  N-Acetylornithine <=> N-Acetyl-L-glutamate 5-semialdehyde. N-Acetylornithine + 2-Oxoglutarate <=> N-Acetyl-L-glutamate 5-semialdehyde + L-Glutamate (R02283, EC 2.6.1.11). Catalysed by acetylornithine/N-succinyldiaminopimelate aminotransferase: N8I74_19045.
  5-Phosphoribosylamine <=> 5'-Phosphoribosylglycinamide. ATP + 5-Phosphoribosylamine + Glycine <=> ADP + Orthophosphate + 5'-Phosphoribosylglycinamide (R04144, EC 6.3.4.13). Catalysed by phosphoribosylamine---glycine ligase: purD (N8I74_17600).
  5'-Phosphoribosylglycinamide <=> 5'-Phosphoribosyl-N-formylglycinamide. 10-Formyltetrahydrofolate + 5'-Phosphoribosylglycinamide <=> Tetrahydrofolate + 5'-Phosphoribosyl-N-formylglycinamide (R04325, EC 2.1.2.2). Catalysed by phosphoribosylglycinamide formyltransferase 1: purN (N8I74_18400).
  5'-Phosphoribosyl-N-formylglycinamide <=> 2-(Formamido)-N1-(5'-phosphoribosyl)acetamidine. ATP + 5'-Phosphoribosyl-N-formylglycinamide + L-Glutamine + H2O <=> ADP + Orthophosphate + 2-(Formamido)-N1-(5'-phosphoribosyl)acetamidine + L-Glutamate (R04463, EC 6.3.5.3). Catalysed by phosphoribosylformylglycinamidine synthase: purL (N8I74_04435).
  2-(Formamido)-N1-(5'-phosphoribosyl)acetamidine <=> Aminoimidazole ribotide. ATP + 2-(Formamido)-N1-(5'-phosphoribosyl)acetamidine <=> ADP + Orthophosphate + Aminoimidazole ribotide (R04208, EC 6.3.3.1). Catalysed by phosphoribosylformylglycinamidine cyclo-ligase: purM (N8I74_18395).
  5-Carboxyamino-1-(5-phospho-D-ribosyl)imidazole <=> 1-(5-Phospho-D-ribosyl)-5-amino-4-imidazolecarboxylate (R07405, EC 5.4.99.18). Catalysed by 5-(carboxyamino)imidazole ribonucleotide mutase: purE (N8I74_01515).
  1-(5'-Phosphoribosyl)-5-amino-4-(N-succinocarboxamide)-imidazole <=> 1-(5'-Phosphoribosyl)-5-amino-4-imidazolecarboxamide. 1-(5'-Phosphoribosyl)-5-amino-4-(N-succinocarboxamide)-imidazole <=> Fumarate + 1-(5'-Phosphoribosyl)-5-amino-4-imidazolecarboxamide (R04559, EC 4.3.2.2). Catalysed by adenylosuccinate lyase: purB (N8I74_15665).
  1-(5'-Phosphoribosyl)-5-amino-4-imidazolecarboxamide <=> 1-(5'-Phosphoribosyl)-5-formamido-4-imidazolecarboxamide. 10-Formyltetrahydrofolate + 1-(5'-Phosphoribosyl)-5-amino-4-imidazolecarboxamide <=> Tetrahydrofolate + 1-(5'-Phosphoribosyl)-5-formamido-4-imidazolecarboxamide (R04560, EC 2.1.2.3). Catalysed by phosphoribosylaminoimidazolecarboxamide formyltransferase / IMP cyclohydrolase: purH.
  2-Octaprenyl-6-methoxy-1,4-benzoquinone <=> 2-Octaprenyl-3-methyl-6-methoxy-1,4-benzoquinone. 2-Octaprenyl-6-methoxy-1,4-benzoquinone + S-Adenosyl-L-methionine <=> 2-Octaprenyl-3-methyl-6-methoxy-1,4-benzoquinone + S-Adenosyl-L-homocysteine (R04990). Catalysed by demethylmenaquinone methyltransferase / 2-methoxy-6-polyprenyl-1,4-benzoquinol methylase: ubiE.
  2-Octaprenyl-3-methyl-5-hydroxy-6-methoxy-1,4-benzoquinone <=> Ubiquinone-8. 2-Octaprenyl-3-methyl-5-hydroxy-6-methoxy-1,4-benzoquinone + S-Adenosyl-L-methionine <=> Ubiquinone-8 + S-Adenosyl-L-homocysteine (R05614, EC 2.1.1.64). Catalysed by 2-polyprenyl-6-hydroxyphenyl methylase / 3-demethylubiquinone-9 3-methyltransferase: ubiG.
  UDP-glucose <=> D-Glucose 1-phosphate. UTP + D-Glucose 1-phosphate <=> Diphosphate + UDP-glucose (R00289, EC 2.7.7.9). Catalysed by UTP--glucose-1-phosphate uridylyltransferase: galU (N8I74_10195).
  D-Fructose <=> D-Fructose 6-phosphate. ATP + D-Fructose <=> ADP + D-Fructose 6-phosphate (R00760, EC 2.7.1.4). Catalysed by fructokinase: N8I74_17685.
  Prephytoene diphosphate <=> all-trans-Phytoene + Diphosphate (R07270, EC 2.5.1.32). Catalysed by 15-cis-phytoene synthase: hpnD.
  Enzyme N6-(dihydrolipoyl)lysine + NAD+ <=> Enzyme N6-(lipoyl)lysine + NADH + H+ (R07618, EC 1.8.1.4). Catalysed by dihydrolipoyl dehydrogenase: N8I74_01030, lpdA.

[Other genes on the map]
  plsX (N8I74_16635): phosphate acyltransferase PlsX [K03621; EC 2.3.1.274]

The pathway described above: Biosynthesis of secondary metabolites - Chitiniphilus purpureus
KEGG pathway chic01110

[Modules complete in this genome]
  Valine/isoleucine biosynthesis, pyruvate => valine / 2-oxobutanoate => isoleucine (M00019)
  Cysteine biosynthesis, serine => cysteine (M00021)
  Shikimate pathway, phosphoenolpyruvate + erythrose-4P => chorismate (M00022)
  Tryptophan biosynthesis, chorismate => tryptophan (M00023)
  Phenylalanine biosynthesis, chorismate => phenylpyruvate => phenylalanine (M00024)
  Histidine biosynthesis, PRPP => histidine (M00026)
  Glyoxylate cycle (M00012)
  Ubiquinone biosynthesis, prokaryotes, chorismate (+ polyprenyl-PP) => ubiquinol (M00117)
  Heme biosynthesis, plants and bacteria, glutamate => heme (M00121)
  Trehalose biosynthesis, D-glucose-1P => trehalose (M00565)
  Leucine biosynthesis, 2-oxoisovalerate => 2-oxoisocaproate (M00432)
  Siroheme biosynthesis, glutamyl-tRNA => siroheme (M00846)
  dTDP-L-Rha biosynthesis, Glc-1P => dTDP-L-Rha (M00793)

[Related pathways]
  Glycolysis / Gluconeogenesis; Citrate cycle (TCA cycle); Pentose phosphate pathway; Ascorbate and aldarate metabolism; Ubiquinone and other terpenoid-quinone biosynthesis; Arginine biosynthesis; Purine metabolism; Alanine, aspartate and glutamate metabolism; Glycine, serine and threonine metabolism; Monobactam biosynthesis; Cysteine and methionine metabolism; Valine, leucine and isoleucine degradation; Valine, leucine and isoleucine biosynthesis; Lysine biosynthesis; Carbapenem biosynthesis; Histidine metabolism; Tryptophan metabolism; Phenylalanine, tyrosine and tryptophan biosynthesis; Novobiocin biosynthesis; Phosphonate and phosphinate metabolism; Cyanoamino acid metabolism; Starch and sucrose metabolism; Streptomycin biosynthesis; Polyketide sugar unit biosynthesis; Acarbose and validamycin biosynthesis; Glycerophospholipid metabolism; alpha-Linolenic acid metabolism; Glyoxylate and dicarboxylate metabolism; Butanoate metabolism; Riboflavin metabolism; Pantothenate and CoA biosynthesis; Porphyrin metabolism; Terpenoid backbone biosynthesis; Carotenoid biosynthesis; Biosynthesis of various antibiotics; Biosynthesis of various plant secondary metabolites
